A KEGG organism pathway
Organism: Salmonella enterica subsp. arizonae (Prokaryotes > Bacteria > Enterobacteria > Salmonella)
Genes are placed on KEGG's reference pathway by orthology. The organism may not use every step.

[Reactions]
- L-Selenocysteine => L-Alanine + Hydrogen selenide. L-Selenocysteine + Reduced acceptor <=> Hydrogen selenide + L-Alanine + Acceptor (R03599, EC 4.4.1.16). Catalysed by cysteine desulfurase / selenocysteine lyase: SARI_01606.
- Hydrogen selenide => Selenophosphoric acid. ATP + Hydrogen selenide + H2O <=> AMP + Selenophosphoric acid + Orthophosphate (R03595, EC 2.7.9.3). Catalysed by selenide, water dikinase: SARI_01682.
- L-Seryl-tRNA(Sec) + Selenophosphoric acid => L-Selenocysteinyl-tRNA(Sec). L-Seryl-tRNA(Sec) + Selenophosphoric acid <=> L-Selenocysteinyl-tRNA(Sec) + Orthophosphate (R08219, EC 2.9.1.1). Catalysed by L-seryl-tRNA(Ser) seleniumtransferase: SARI_03965.
- Selenate => Adenylyl selenate. ATP + Selenate <=> Diphosphate + Adenylyl selenate (R04929, EC 2.7.7.4). Catalysed by sulfate adenylyltransferase subunit 1: SARI_00022; sulfate adenylyltransferase subunit 2: SARI_00021.
- L-Selenocysteine => L-Selenocystathionine. O-Phosphorylhomoserine + L-Selenocysteine <=> L-Selenocystathionine + Orthophosphate (R04944, EC 2.5.1.48). Catalysed by cystathionine gamma-synthase: SARI_03556.
- L-Selenocystathionine => Selenohomocysteine. L-Selenocystathionine + H2O <=> Selenohomocysteine + Ammonia + Pyruvate (R04941, EC 4.4.1.13). Catalysed by cysteine-S-conjugate beta-lyase: SARI_04464; cysteine-S-conjugate beta-lyase: SARI_01414, SARI_01515.
- Selenohomocysteine => L-Selenomethionine. Selenohomocysteine + 5-Methyltetrahydropteroyltri-L-glutamate <=> L-Selenomethionine + Tetrahydropteroyltri-L-glutamate (R09365, EC 2.1.1.13, 2.1.1.14). Catalysed by 5-methyltetrahydrofolate--homocysteine methyltransferase: SARI_03468; 5-methyltetrahydropteroyltriglutamate--homocysteine methyltransferase: SARI_03692.
- L-Selenomethionine => Selenomethionyl-tRNA(Met). ATP + L-Selenomethionine + tRNA(Met) <=> AMP + Diphosphate + Selenomethionyl-tRNA(Met) (R04773, EC 6.1.1.10). Catalysed by methionyl-tRNA synthetase: SARI_00743.
- L-Selenocysteine => L-Selenocystathionine. O-Succinyl-L-homoserine + L-Selenocysteine <=> L-Selenocystathionine + Succinate (R04946, EC 2.5.1.48). Catalysed by cystathionine gamma-synthase: SARI_03556.
- Selenate => Selenite. Selenite + H2O + Ferricytochrome c <=> Selenate + Ferrocytochrome c (R07229, EC 1.97.1.9). Catalysed by Tat-targeted selenate reductase subunit YnfE: SARI_01435.
- Selenite => Hydrogen selenide. Hydrogen selenide + 3 NADP+ + 3 H2O <=> Selenite + 3 NADPH + 5 H+ (R03596, EC 1.8.1.9). Catalysed by thioredoxin reductase (NADPH): SARI_02006.
- Methylselenic acid => Methaneselenol. 2 NADPH + 2 H+ + Methylselenic acid <=> 2 NADP+ + 2 H2O + Methaneselenol (R09372, EC 1.8.1.9). Catalysed by thioredoxin reductase (NADPH): SARI_02006.

The pathway described above: Selenocompound metabolism - Salmonella enterica subsp. arizonae
KEGG pathway ses00450
Class: Metabolism > Metabolism of other amino acids
